ecModel (SysBioChalmers/EnzymeConstrained_humanModels): Cholesterol biosynthesis 2
Organism: Homo sapiens
4 reactions and 3 genes.

- 5alpha-cholesta-7,24-dien-3beta-ol [cytosol] + H+ [cytosol] + NADPH [cytosol] + 0.0016244 prot_Q15392 [extracellular] → lathosterol [cytosol] + NADP+ [cytosol]. (No1), encoded by DHCR24.
- H+ [cytosol] + lathosterol [cytosol] + NADH [cytosol] + O2 [cytosol] + 0.00079365 prot_O75845 [extracellular] → 2 H2O [cytosol] + NAD+ [cytosol] + provitamin D3 [cytosol]. (No1), encoded by SC5D.
- H+ [cytosol] + NADPH [cytosol] + provitamin D3 [cytosol] + 0.50547 prot_Q9UBM7 [extracellular] → cholesterol [cytosol] + NADP+ [cytosol]. (No1), encoded by DHCR7.
- H+ [cytosol] + lathosterol [cytosol] + NADPH [cytosol] + O2 [cytosol] + 0.00079365 prot_O75845 [extracellular] → 2 H2O [cytosol] + NADP+ [cytosol] + provitamin D3 [cytosol]. (No1), encoded by SC5D.